gapfilled_cpd00149_c0 (C-CoMP-STC/GEM-mit1002): Pentose phosphate pathway
Organism: an organism or community that the file does not name
21 reactions and 14 genes.
The model file names no subsystems; reactions are grouped by the subsystem or pathway that their identifiers have in BiGG, VMH, KEGG or MetaCyc, so a group may be only a fragment of its pathway.

1. ATP:D-ribose 5-phosphotransferase (rxn00772_c0), EC 2.7.1.15
   ATP + D-Ribose => ADP + H+ + ribose-5-phosphate  (cytosol)
   Genes: 2885

2. D-ribose-5-phosphate aldose-ketose-isomerase (rxn00777_c0), EC 5.3.1.6
   ribose-5-phosphate <=> D-Ribulose5-phosphate  (cytosol)
   Genes: 2889

3. D-Ribulose-5-phosphate 3-epimerase (rxn01116_c0), EC 5.1.3.1
   D-Ribulose5-phosphate <=> D-Xylulose5-phosphate  (cytosol)
   Genes: 425

4. Sedoheptulose-7-phosphate:D-glyceraldehyde-3-phosphate glycolaldehyde transferase (rxn01200_c0), EC 2.2.1.1
   Glyceraldehyde3-phosphate + Sedoheptulose7-phosphate <=> ribose-5-phosphate + D-Xylulose5-phosphate  (cytosol)
   Genes: 839

5. ATP:D-ribose-5-phosphate diphosphotransferase (rxn00770_c0), EC 2.7.6.1
   ATP + ribose-5-phosphate <=> AMP + H+ + PRPP  (cytosol)
   Genes: 1447 or 1448

6. D-Ribose 1,5-phosphomutase (rxn00778_c0), EC 5.4.2.2, 5.4.2.7
   Ribose 1-phosphate <=> ribose-5-phosphate  (cytosol)

7. D-ribose-5-phosphate aldose-ketose-isomerase (rxn15114_c0), EC 5.3.1.6
   alpha-D-Ribose 5-phosphate <=> D-Ribulose5-phosphate  (cytosol)

8. D-arabino-hex-3-ulose-6-phosphate formaldehyde-lyase (D-ribulose-5-phosphate-forming) (rxn03643_c0), EC 4.1.2.43
   Formaldehyde + D-Ribulose5-phosphate <=> D-arabino-6-Phospho-hex-3-ulose  (cytosol)

9. D-arabino-hex-3-ulose-6-phosphate isomerase (rxn16622_c0), EC 5.3.1.27
   D-arabino-6-Phospho-hex-3-ulose <=> 6-O-phosphonato-beta-D-fructofuranose  (cytosol)

10. TRANSALDOL-RXN (rxn29919_c0), EC 2.2.1.2
   Glyceraldehyde3-phosphate + Sedoheptulose7-phosphate <=> D-Erythrose4-phosphate + 6-O-phosphonato-beta-D-fructofuranose  (cytosol)

11. sedoheptulose-7-phosphate:D-glyceraldehyde-3-phosphate glyceronetransferase (rxn01333_c0), EC 2.2.1.2
   Glyceraldehyde3-phosphate + Sedoheptulose7-phosphate <=> D-fructose-6-phosphate + D-Erythrose4-phosphate  (cytosol)
   Genes: 2976

12. Deoxyribokinase (rxn01987_c0), EC 2.7.1.15
   ADP + H+ + deoxyribose-5-phosphate <=> ATP + Thyminose  (cytosol)
   Genes: 2885

13. beta-D-Glucose-6-phosphate:NADP+ 1-oxoreductase (rxn01975_c0), EC 1.1.1.49
   NADP + beta-D-Glucose 6-phosphate <=> NADPH + H+ + 6-phospho-D-glucono-1-5-lactone  (cytosol)

14. 6-Phospho-D-glucono-1,5-lactone lactonohydrolase (rxn01476_c0), EC 3.1.1.31
   H2O + 6-phospho-D-glucono-1-5-lactone => H+ + 6-Phospho-D-gluconate  (cytosol)
   Genes: 2323

15. 6-Phospho-D-gluconate hydro-lyase(2-dehydro-3-deoxy-6-phospho-D-gluconate-forming) (rxn01477_c0), EC 4.2.1.12
   6-Phospho-D-gluconate => H2O + 2-Keto-3-deoxy-6-phosphogluconate  (cytosol)
   Genes: 2322

16. 2-dehydro-3-deoxy-D-gluconate-6-phosphate D-glyceraldehyde-3-phosphate-lyase (rxn03884_c0), EC 4.1.2.-, 4.1.2.14
   2-Keto-3-deoxy-6-phosphogluconate <=> Pyruvate + Glyceraldehyde3-phosphate  (cytosol)
   Genes: 2320 or 2349

17. 6-Phospho-D-gluconate:NADP+ 2-oxidoreductase (decarboxylating) (rxn01115_c0), EC 1.1.1.351, 1.1.1.44
   NADP + 6-Phospho-D-gluconate => NADPH + CO2 + D-Ribulose5-phosphate  (cytosol)
   Genes: 2314

18. 6-Phospho-D-gluconate hydro-lyase(2-dehydro-3-deoxy-6-phospho-D-gluconate-forming) (rxn15296_c0), EC 4.2.1.12
   6-Phospho-D-gluconate => H2O + 2-Dehydro-3-deoxy-D-galactonate 6-phosphate  (cytosol)
   Genes: 2322

19. ATP:D-Gluconate 6-phosphotransferase (rxn01275_c0), EC 2.7.1.12
   ATP + GLCN <=> ADP + H+ + 6-Phospho-D-gluconate  (cytosol)

20. D-gluconate hydro-lyase (2-dehydro-3-deoxy-D-gluconate-forming) (rxn01121_c0), EC 4.2.1.140, 4.2.1.39
   GLCN => H2O + 2-keto-3-deoxygluconate  (cytosol)

21. ATP:2-dehydro-3-deoxy-D-gluconate 6-phosphotransferase (rxn01123_c0), EC 2.7.1.178, 2.7.1.45
   ATP + 2-keto-3-deoxygluconate => ADP + H+ + 2-Keto-3-deoxy-6-phosphogluconate  (cytosol)
   Genes: 3194 or 2350